One subsystem of Ochrobactrum_A_rhizosphaerae_MAG_01__testmultiplegenomes.RAST.fbamodel (TheMEMOLab/SalmonMicrobialGenomeAtlas_SMGA), a genome-scale metabolic model of an organism or community that the file does not name: 20 reactions and 22 genes.
The model file names no subsystems; reactions are grouped by the subsystem or pathway that their identifiers have in BiGG, VMH, KEGG or MetaCyc, so a group may be only a fragment of its pathway.

1. acetyl CoA L serine O acetyltransferase, EC 2.3.1.30
   Acetyl-CoA + L-Serine → CoA + O-Acetyl-L-serine  (cytosol_0)
   Genes: Ochrobactrum_A_rhizosphaerae_MAG_01__testmultiplegenomes.RAST.CDS.1968

2. O3 acetyl L serine hydrogen sulfide 2 amino 2 carboxyethyltransferase, EC 2.5.1.47, 2.5.1.65
   H2S + O-Acetyl-L-serine → Acetate + L-Cysteine  (cytosol_0)
   Genes: Ochrobactrum_A_rhizosphaerae_MAG_01__testmultiplegenomes.RAST.CDS.2303

3. O-Acetyl-L-homoserine succinate-lyase (adding cysteine), EC 2.5.1.48
   L-Cysteine + O-Acetyl-L-homoserine ⇌ Acetate + H+ + Cystathionine  (cytosol_0)
   Genes: Ochrobactrum_A_rhizosphaerae_MAG_01__testmultiplegenomes.RAST.CDS.2128

4. RXN-721
   L-Cysteine + O-Acetyl-L-homoserine ⇌ Acetate + H+ + (2R)-2-azaniumyl-4-{[(2R)-2-azaniumyl-2-carboxylatoethyl]sulfanyl}butanoate  (cytosol_0)
   Genes: Ochrobactrum_A_rhizosphaerae_MAG_01__testmultiplegenomes.RAST.CDS.2128

5. O Succinyl L homoserine succinate lyase adding cysteine, EC 2.5.1.48, 4.2.99.9
   L-Cysteine + O-Succinyl-L-homoserine ⇌ Succinate + H+ + (2R)-2-azaniumyl-4-{[(2R)-2-azaniumyl-2-carboxylatoethyl]sulfanyl}butanoate  (cytosol_0)
   Genes: Ochrobactrum_A_rhizosphaerae_MAG_01__testmultiplegenomes.RAST.CDS.2128 or (Ochrobactrum_A_rhizosphaerae_MAG_01__testmultiplegenomes.RAST.CDS.677 or Ochrobactrum_A_rhizosphaerae_MAG_01__testmultiplegenomes.RAST.CDS.801)

6. L-Cysteine:2-oxoglutarate aminotransferase, EC 2.6.1.1, 2.6.1.3
   2-Oxoglutarate + L-Cysteine ⇌ L-Glutamate + Mercaptopyruvate  (cytosol_0)
   Genes: Ochrobactrum_A_rhizosphaerae_MAG_01__testmultiplegenomes.RAST.CDS.3265 or Ochrobactrum_A_rhizosphaerae_MAG_01__testmultiplegenomes.RAST.CDS.775 or Ochrobactrum_A_rhizosphaerae_MAG_01__testmultiplegenomes.RAST.CDS.1882 or Ochrobactrum_A_rhizosphaerae_MAG_01__testmultiplegenomes.RAST.CDS.2769 or Ochrobactrum_A_rhizosphaerae_MAG_01__testmultiplegenomes.RAST.CDS.3973 or Ochrobactrum_A_rhizosphaerae_MAG_01__testmultiplegenomes.RAST.CDS.1979 or Ochrobactrum_A_rhizosphaerae_MAG_01__testmultiplegenomes.RAST.CDS.817

7. S-Adenosyl-L-homocysteine homocysteinylribohydrolase, EC 3.2.2.9
   H2O + S-Adenosyl-homocysteine ⇌ Adenine + S-Ribosylhomocysteine  (cytosol_0)
   Genes: Ochrobactrum_A_rhizosphaerae_MAG_01__testmultiplegenomes.RAST.CDS.328 or Ochrobactrum_A_rhizosphaerae_MAG_01__testmultiplegenomes.RAST.CDS.3812

8. Methylthioadenosine methylthioribohydrolase, EC 3.2.2.16, 3.2.2.9
   H2O + 5-Methylthioadenosine ⇌ Adenine + 5-Methylthio-D-ribose  (cytosol_0)
   Genes: (Ochrobactrum_A_rhizosphaerae_MAG_01__testmultiplegenomes.RAST.CDS.328 or Ochrobactrum_A_rhizosphaerae_MAG_01__testmultiplegenomes.RAST.CDS.3812) and (Ochrobactrum_A_rhizosphaerae_MAG_01__testmultiplegenomes.RAST.CDS.3812 or Ochrobactrum_A_rhizosphaerae_MAG_01__testmultiplegenomes.RAST.CDS.328)

9. O acetyl L homoserine hydrogen sulfide S 3 amino 3 carboxypropyltransferase, EC 2.5.1.49, 4.2.99.10
   H2S + O-Acetyl-L-homoserine → Acetate + Homocysteine  (cytosol_0)
   Genes: Ochrobactrum_A_rhizosphaerae_MAG_01__testmultiplegenomes.RAST.CDS.801 or Ochrobactrum_A_rhizosphaerae_MAG_01__testmultiplegenomes.RAST.CDS.677

10. 5 Methyltetrahydropteroyltri L glutamate L homocysteine S methyltransferase, EC 2.1.1.14
   Homocysteine + 5-Methyltetrahydropteroyltri-L-glutamate ⇌ L-Methionine + Tetrahydropteroyltri-L-glutamate  (cytosol_0)
   Genes: Ochrobactrum_A_rhizosphaerae_MAG_01__testmultiplegenomes.RAST.CDS.149

11. ATP L methionine S adenosyltransferase, EC 2.5.1.6
   H2O + ATP + L-Methionine → Phosphate + PPi + S-Adenosyl-L-methionine + H+  (cytosol_0)
   Genes: Ochrobactrum_A_rhizosphaerae_MAG_01__testmultiplegenomes.RAST.CDS.3006

12. L-methionine:oxidized-thioredoxin S-oxidoreductase, EC 1.8.4.13, 1.8.4.14
   H2O + L-Methionine + trdox ⇌ L-Methionine S-oxide + trdrd  (cytosol_0)
   Genes: Ochrobactrum_A_rhizosphaerae_MAG_01__testmultiplegenomes.RAST.CDS.4123

13. O acetyl L homoserine acetate lyase L homocysteine forming
   H2S2O3 + O-Acetyl-L-homoserine + trdrd → Acetate + H+ + Sulfite + Homocysteine + trdox  (cytosol_0)
   Genes: Ochrobactrum_A_rhizosphaerae_MAG_01__testmultiplegenomes.RAST.CDS.677 or Ochrobactrum_A_rhizosphaerae_MAG_01__testmultiplegenomes.RAST.CDS.801

14. 5-Methyltetrahydrofolate:L-homocysteine S-methyltransferase, EC 2.1.1.13
   Homocysteine + 5-Methyltetrahydrofolate ⇌ L-Methionine + Tetrahydrofolate  (cytosol_0)
   Genes: Ochrobactrum_A_rhizosphaerae_MAG_01__testmultiplegenomes.RAST.CDS.1702

15. L methionine methanethiol lyase deaminating2 oxobutanoate forming, EC 4.4.1.11
   H2O + L-Methionine ⇌ NH3 + 2-Oxobutyrate + MTTL  (cytosol_0)
   Genes: Ochrobactrum_A_rhizosphaerae_MAG_01__testmultiplegenomes.RAST.CDS.2191

16. S-Adenosyl-L-homocysteine hydrolase, EC 3.3.1.1
   H2O + S-Adenosyl-homocysteine ⇌ Homocysteine + Adenosine  (cytosol_0)
   Genes: Ochrobactrum_A_rhizosphaerae_MAG_01__testmultiplegenomes.RAST.CDS.872

17. S-Adenosylmethioninamine:putrescine 3-aminopropyltransferase, EC 2.5.1.16
   Putrescine + S-Adenosylmethioninamine → H+ + 5-Methylthioadenosine + Spermidine  (cytosol_0)
   Genes: Ochrobactrum_A_rhizosphaerae_MAG_01__testmultiplegenomes.RAST.CDS.3294

18. Succinyl-CoA:L-homoserine O-succinyltransferase, EC 2.3.1.46
   Succinyl-CoA + L-Homoserine → CoA + O-Succinyl-L-homoserine  (cytosol_0)
   Genes: Ochrobactrum_A_rhizosphaerae_MAG_01__testmultiplegenomes.RAST.CDS.4070

19. O4 succinyl L homoserine hydrogen sulfide S 3 amino 3 carboxypropyltransferase, EC 2.5.1.-, 2.5.1.48
   H2S + O-Succinyl-L-homoserine → Succinate + Homocysteine  (cytosol_0)
   Genes: Ochrobactrum_A_rhizosphaerae_MAG_01__testmultiplegenomes.RAST.CDS.2128 or (Ochrobactrum_A_rhizosphaerae_MAG_01__testmultiplegenomes.RAST.CDS.801 or Ochrobactrum_A_rhizosphaerae_MAG_01__testmultiplegenomes.RAST.CDS.677)

20. O Succinyl L homoserine succinate lyase deaminating 2 oxobutanoate forming, EC 2.5.1.48, 4.3.1.-
   H2O + O-Succinyl-L-homoserine → NH3 + Succinate + H+ + 2-Oxobutyrate  (cytosol_0)
   Genes: Ochrobactrum_A_rhizosphaerae_MAG_01__testmultiplegenomes.RAST.CDS.2128

Subsystem: Cysteine and methionine metabolism